One subsystem of Clostridium scindens ATCC 35704 (cgj-tang/MAMBO_MCMC_run), a genome-scale metabolic model of [Clostridium] scindens ATCC 35704: 6 reactions and 7 genes.
The model file names no subsystems; reactions are grouped by the subsystem or pathway that their identifiers have in BiGG, VMH, KEGG or MetaCyc, so a group may be only a fragment of its pathway.

reaction | equation | compartment | EC | gene rule | PMID
5aizc decarboxylase | 5-amino-1-(5-phospho-D-ribosyl)imidazole-4-carboxylate + H+ → 5-amino-1-(5-phospho-D-ribosyl)imidazole + CO2 | cytosol | 4.1.1.21 | 0000000.0.peg.836 | -
R06605 (unclear reaction, KEGG) | 5-Hydroxy-2-oxo-4-ureido-2,5-dihydro-1H-imidazole-5-carboxylate + H+ → (R)-Allantoin + CO2 | cytosol | - | - | -
2-oxo-4-hydroxy-4-carboxy-5-ureidoimidazoline decarboxylase | 5-Hydroxy-2-oxo-4-ureido-2,5-dihydro-1H-imidazole-5-carboxylate + H+ → Allantoin + CO2 | cytosol | 4.1.1.97 | - | -
RE3352 | 5-Hydroxyisourate + H2O ⇌ Allantoin + CO2 | cytosol | 1.1.1.184 | - | -
Xanthine phosphoribosyltransferase, reversible | Diphosphate + Xanthosine 5'-phosphate ⇌ 5-Phospho-alpha-D-ribose 1-diphosphate + Xanthine | cytosol | 2.4.2.22, 2.4.2.8 | 0000000.0.peg.2028 or 0000000.0.peg.2247 | -
xanthine:NAD+ oxidoreductase Purine metabolism EC:1.17.1.4 | H2O + NAD+ + Xanthine → H+ + NADH + Urate | cytosol | 1.17.1.4 | 0000000.0.peg.2777 and 0000000.0.peg.2794 and 0000000.0.peg.2795 and 0000000.0.peg.2796 | -

Genes: 0000000.0.peg.836, 0000000.0.peg.2028, 0000000.0.peg.2247, 0000000.0.peg.2777, 0000000.0.peg.2794, 0000000.0.peg.2795, 0000000.0.peg.2796

Subsystem: Purine catabolism